Glycine, serine and threonine metabolism - Rhizobium sp. N1341
KEGG pathway rhn00260
Organism: Rhizobium sp. N1341 (Prokaryotes > Bacteria > Alphaproteobacteria > Rhizobium)
The steps and any description are KEGG's general ones. This genome's genes are matched to them by orthology.
Class: Metabolism > Amino acid metabolism

[Threonine biosynthesis, aspartate => homoserine => threonine (module M00018, complete in this genome)]
(1) L-Aspartate => 4-Phospho-L-aspartate. ATP + L-Aspartate <=> ADP + 4-Phospho-L-aspartate (R00480, EC 2.7.2.4). Catalysed by aspartate kinase: lysC (AMJ98_CH03979).
(2) 4-Phospho-L-aspartate => L-Aspartate 4-semialdehyde. L-Aspartate 4-semialdehyde + Orthophosphate + NADP+ <=> 4-Phospho-L-aspartate + NADPH + H+ (R02291, EC 1.2.1.11). Catalysed by aspartate-semialdehyde dehydrogenase: asd (AMJ98_CH04333).
(3) L-Aspartate 4-semialdehyde <=> L-Homoserine. L-Homoserine + NAD+ <=> L-Aspartate 4-semialdehyde + NADH + H+ (R01773, EC 1.1.1.3). Catalysed by homoserine dehydrogenase: hom (AMJ98_CH01934). Alternatively: L-Homoserine + NADP+ <=> L-Aspartate 4-semialdehyde + NADPH + H+ (R01775, EC 1.1.1.3). Catalysed by homoserine dehydrogenase: hom.
(4) L-Homoserine => O-Phospho-L-homoserine. ATP + L-Homoserine <=> ADP + O-Phospho-L-homoserine (R01771, EC 2.7.1.39). Catalysed by homoserine kinase type II: thrB (AMJ98_CH00980).
(5) O-Phospho-L-homoserine => L-Threonine. O-Phospho-L-homoserine + H2O <=> L-Threonine + Orthophosphate (R01466, EC 4.2.3.1). Catalysed by threonine synthase: thrC (AMJ98_CH00998).

[Ectoine degradation, ectoine => aspartate (module M00919, complete in this genome)]
(1) Ectoine => N(alpha)-Acetyl-L-2,4-diaminobutyrate. Ectoine + H2O <=> N(alpha)-Acetyl-L-2,4-diaminobutyrate (R09800, EC 3.5.4.44). Catalysed by ectoine hydrolase: eutD (AMJ98_PE00274).
(2) N(alpha)-Acetyl-L-2,4-diaminobutyrate => L-2,4-Diaminobutanoate. N(alpha)-Acetyl-L-2,4-diaminobutyrate + H2O <=> L-2,4-Diaminobutanoate + Acetate (R09801, EC 3.5.1.125). Catalysed by N2-acetyl-L-2,4-diaminobutanoate deacetylase: eutE (AMJ98_PE00273).
(3) L-2,4-Diaminobutanoate => L-Aspartate 4-semialdehyde. L-Glutamate + L-Aspartate 4-semialdehyde <=> 2-Oxoglutarate + L-2,4-Diaminobutanoate (R06977, EC 2.6.1.76). Catalysed by L-2,4-diaminobutyrate transaminase: AMJ98_PE00285.
(4) L-Aspartate 4-semialdehyde => L-Aspartate. L-Aspartate 4-semialdehyde + NAD+ + H2O <=> L-Aspartate + NADH + H+ (R09805, EC 1.2.1.-). Catalysed by aspartate-semialdehyde dehydrogenase: AMJ98_PE00284.

[Serine biosynthesis, glycerate-3P => serine (module M00020, complete in this genome)]
(1) 3-Phospho-D-glycerate <=> 3-Phosphonooxypyruvate. 3-Phospho-D-glycerate + NAD+ <=> 3-Phosphonooxypyruvate + NADH + H+ (R01513, EC 1.1.1.95). Catalysed by D-3-phosphoglycerate dehydrogenase / 2-oxoglutarate reductase: serA (AMJ98_CH03671).
(2) 3-Phosphonooxypyruvate <=> O-Phospho-L-serine. O-Phospho-L-serine + 2-Oxoglutarate <=> 3-Phosphonooxypyruvate + L-Glutamate (R04173, EC 2.6.1.52). Catalysed by phosphoserine aminotransferase: serC (AMJ98_CH03672).
(3) O-Phospho-L-serine => L-Serine. O-Phospho-L-serine + H2O <=> L-Serine + Orthophosphate (R00582, EC 3.1.3.3). Catalysed by phosphoserine phosphatase: AMJ98_CH02958.

[Betaine biosynthesis, choline => betaine (module M00555, complete in this genome)]
(1) Choline => Betaine aldehyde. Choline + Acceptor <=> Betaine aldehyde + Reduced acceptor (R01025, EC 1.1.99.1). Catalysed by choline dehydrogenase: betA (AMJ98_CH01171).
(2) Betaine aldehyde => Betaine. Betaine aldehyde + NAD+ + H2O <=> Betaine + NADH + 2 H+ (R02565, EC 1.2.1.8). Catalysed by betaine-aldehyde dehydrogenase: betB (AMJ98_CH01172). Alternatively: Betaine aldehyde + NADP+ + H2O <=> Betaine + NADPH + 2 H+ (R02566, EC 1.2.1.8). Catalysed by betaine-aldehyde dehydrogenase: betB.

[Glycine cleavage system (module M00621, complete in this genome)]
(1) Glycine + Lipoylprotein <=> [Protein]-S8-aminomethyldihydrolipoyllysine + CO2 (R03425, EC 1.4.4.2). Catalysed by glycine cleavage system P protein (glycine dehydrogenase): gcvP (AMJ98_CH02297).
(2) [Protein]-S8-aminomethyldihydrolipoyllysine + Tetrahydrofolate <=> Dihydrolipoylprotein + 5,10-Methylenetetrahydrofolate + Ammonia (R04125, EC 2.1.2.10). Catalysed by glycine cleavage system T protein (aminomethyltransferase): gcvT (AMJ98_CH02295).
(3) Dihydrolipoylprotein => Lipoylprotein. Dihydrolipoylprotein + NAD+ <=> Lipoylprotein + NADH + H+ (R03815, EC 1.8.1.4). Catalysed by dihydrolipoyl dehydrogenase: lpdA (AMJ98_CH02001), AMJ98_CH04110, lpdV (AMJ98_PB00091).
(4) From the substrate of step 2: Glycine + Tetrahydrofolate => Ammonia + 5,10-Methylenetetrahydrofolate. Glycine + Tetrahydrofolate + NAD+ <=> 5,10-Methylenetetrahydrofolate + Ammonia + CO2 + NADH + H+ (R01221, EC 1.4.1.27). Catalysed by glycine cleavage system P protein (glycine dehydrogenase): gcvP; dihydrolipoyl dehydrogenase: lpdA, AMJ98_CH04110, lpdV; glycine cleavage system T protein (aminomethyltransferase): gcvT; glycine cleavage system H protein: gcvH (AMJ98_CH02296).

[Betaine degradation, bacteria, betaine => pyruvate (module M00975, partly present)]
(1) Betaine => N,N-Dimethylglycine. Betaine + NADH + H+ + Oxygen <=> N,N-Dimethylglycine + NAD+ + Formaldehyde + H2O (R13016, EC 1.14.13.251). Catalysed by glycine betaine monooxygenase A: AMJ98_CH00919.
(2) N,N-Dimethylglycine => Sarcosine. Reaction R01564 or R01565 or R13028. No gene is listed for this step.
(3) Sarcosine => Glycine. Sarcosine + H2O + Oxygen <=> Glycine + Formaldehyde + Hydrogen peroxide (R00610, EC 1.5.3.1). Catalysed by sarcosine oxidase, subunit alpha: soxA-1 (AMJ98_CH03828); sarcosine oxidase, subunit beta: soxB-1 (AMJ98_CH03830); sarcosine oxidase, subunit delta: soxD-1 (AMJ98_CH03829); sarcosine oxidase, subunit gamma: soxG-1 (AMJ98_CH03827). Alternatively: Sarcosine + Tetrahydrofolate + Oxygen <=> Glycine + 5,10-Methylenetetrahydrofolate + Hydrogen peroxide (R12967, EC 1.5.3.24). Catalysed by sarcosine oxidase, subunit alpha: soxA-1; sarcosine oxidase, subunit beta: soxB-1; sarcosine oxidase, subunit delta: soxD-1; sarcosine oxidase, subunit gamma: soxG-1.
(4) Glycine <=> L-Serine. 5,10-Methylenetetrahydrofolate + Glycine + H2O <=> Tetrahydrofolate + L-Serine (R00945, EC 2.1.2.1). Catalysed by glycine hydroxymethyltransferase: glyA (AMJ98_CH01550).
(5) L-Serine => Pyruvate. L-Serine <=> Pyruvate + Ammonia (R00220, EC 4.3.1.17, 4.3.1.19). Catalysed by L-serine dehydratase: sdaA (AMJ98_CH02266); threonine dehydratase: ilvA (AMJ98_CH01808), AMJ98_CH03761, eutB (AMJ98_PE00276), tdcB (AMJ98_PE00460); L-serine/L-threonine ammonia-lyase: AMJ98_CH04325.

[Further reactions]
N(gamma)-Acetyldiaminobutyrate => Ectoine. N(gamma)-Acetyldiaminobutyrate <=> H2O + Ectoine (R06979, EC 4.2.1.108). Catalysed by L-ectoine synthase: ectC-1 (AMJ98_CH00943), ectC-2 (AMJ98_PC00066).
5-Hydroxyectoine <=> (2S,3S)-2-Acetamido-3-hydroxy-4-aminobutyrate. 5-Hydroxyectoine + H2O <=> (2S,3S)-2-Acetamido-3-hydroxy-4-aminobutyrate (R13638, EC 3.5.4.44). Catalysed by ectoine hydrolase: eutD.
(2S,3S)-2-Acetamido-3-hydroxy-4-aminobutyrate => 4-Amino-L-allothreonine. (2S,3S)-2-Acetamido-3-hydroxy-4-aminobutyrate + H2O <=> 4-Amino-L-allothreonine + Acetate (R13639, EC 3.5.1.125). Catalysed by N2-acetyl-L-2,4-diaminobutanoate deacetylase: eutE.
L-Threonine <=> Glycine. L-Threonine <=> Glycine + Acetaldehyde (R00751, EC 4.1.2.48). Catalysed by threonine aldolase: ltaE (AMJ98_CH03791).
Glycine <=> L-2-Amino-3-oxobutanoic acid. Acetyl-CoA + Glycine <=> CoA + L-2-Amino-3-oxobutanoic acid (R00371, EC 2.3.1.29). Catalysed by glycine C-acetyltransferase: kbl (AMJ98_CH03114).
Aminoacetone => Methylglyoxal. Aminoacetone + H2O + Oxygen <=> Methylglyoxal + Ammonia + Hydrogen peroxide (R02529, EC 1.4.3.4). Catalysed by monoamine oxidase: AMJ98_PD00419.
Glycine => 5-Aminolevulinate. Succinyl-CoA + Glycine <=> 5-Aminolevulinate + CoA + CO2 (R00830, EC 2.3.1.37). Catalysed by 5-aminolevulinate synthase: hemA-1 (AMJ98_CH04072), hemA-2 (AMJ98_PB00118).
Glycine <=> L-Allothreonine. L-Allothreonine <=> Glycine + Acetaldehyde (R06171, EC 4.1.2.48). Catalysed by threonine aldolase: ltaE.
L-Threonine => 2-Oxobutanoate. L-Threonine <=> 2-Oxobutanoate + Ammonia (R00996, EC 4.3.1.19). Catalysed by threonine dehydratase: ilvA, AMJ98_CH03761, eutB, tdcB; L-serine/L-threonine ammonia-lyase: AMJ98_CH04325.
L-Threonine => L-2-Amino-3-oxobutanoic acid. L-Threonine + NAD+ <=> L-2-Amino-3-oxobutanoic acid + NADH + H+ (R01465, EC 1.1.1.103). Catalysed by threonine 3-dehydrogenase: tdh (AMJ98_CH03113).
L-Serine => Phosphatidylserine. CDP-diacylglycerol + L-Serine <=> CMP + Phosphatidylserine (R01800, EC 2.7.8.8). Catalysed by CDP-diacylglycerol---serine O-phosphatidyltransferase: pssA (AMJ98_CH01453).
L-Serine => L-Tryptophan. L-Serine + Indoleglycerol phosphate <=> L-Tryptophan + D-Glyceraldehyde 3-phosphate + H2O (R02722, EC 4.2.1.20). Catalysed by tryptophan synthase alpha chain: trpA (AMJ98_CH00022); tryptophan synthase beta chain: trpB (AMJ98_CH00021).
D-Glycerate <=> Hydroxypyruvate. D-Glycerate + NAD+ <=> Hydroxypyruvate + NADH + H+ (R01388, EC 1.1.1.81). Catalysed by glyoxylate/hydroxypyruvate reductase: ghrA-1 (AMJ98_CH00185), ghrA-2 (AMJ98_PE00435).
D-Glycerate <=> Hydroxypyruvate. D-Glycerate + NADP+ <=> Hydroxypyruvate + NADPH + H+ (R01392, EC 1.1.1.79, 1.1.1.81). Catalysed by glyoxylate/hydroxypyruvate reductase: ghrA-1, ghrA-2.
D-Glycerate => 2-Phospho-D-glycerate. D-Glycerate + ATP <=> 2-Phospho-D-glycerate + ADP (R08572, EC 2.7.1.165). Catalysed by glycerate 2-kinase: ttuD (AMJ98_CH01838).
2-Phospho-D-glycerate <=> 3-Phospho-D-glycerate (R01518, EC 5.4.2.11). Catalysed by 2,3-bisphosphoglycerate-dependent phosphoglycerate mutase: gpmA-1 (AMJ98_CH00175), AMJ98_CH02410, gpmA-2 (AMJ98_PC00160).

[Modules complete in this genome]
Serine biosynthesis, glycerate-3P => serine (M00020)
Threonine biosynthesis, aspartate => homoserine => threonine (M00018)
Betaine biosynthesis, choline => betaine (M00555)
Glycine cleavage system (M00621)
Ectoine degradation, ectoine => aspartate (M00919)
